AGORA2 Prevotella bryantii C21a: Terpenoid backbone biosynthesis
Organism: Prevotella bryantii C21a
10 reactions and 10 genes.
Reactions are grouped by the subsystem they have in other AGORA2 strains.

reaction | equation | compartment | EC | gene rule | PMID
DXPS: 1-deoxy-D-xylulose 5-phosphate synthase | Glyceraldehyde 3-phosphate + H+ + Pyruvate -> CO2 + 1-deoxy-D-xylulose 5-phosphate | cytoplasm | 4.1.3.37 | g.208709.CDS.1283 or g.208709.CDS.1849 | -
DXPRIr: 1-deoxy-D-xylulose reductoisomerase, reversible | 1-deoxy-D-xylulose 5-phosphate + H+ + NADPH <-> 2-C-methyl-D-erythritol 4-phosphate + NADP+ | cytoplasm | 1.1.1.267 | g.208709.CDS.1090 | -
MEPCT: 2-C-methyl-D-erythritol 4-phosphate cytidylyltransferase | 2-C-methyl-D-erythritol 4-phosphate + CTP + H+ -> 4-(cytidine 5-diphospho)-2-C-methyl-D-erythritol + Diphosphate | cytoplasm | 2.7.7.60 | g.208709.CDS.966 or g.208709.CDS.1388 or g.208709.CDS.1471 | -
CDPMEK: 4-(cytidine 5-diphospho)-2-C-methyl-D-erythritol kinase | 4-(cytidine 5-diphospho)-2-C-methyl-D-erythritol + ATP -> 2-phospho-4-(cytidine 5-diphospho)-2-C-methyl-D-erythritol + ADP + H+ | cytoplasm | 2.7.1.148 | g.208709.CDS.302 | -
MECDPS: 2-C-methyl-D-erythritol 2,4-cyclodiphosphate synthase | 2-phospho-4-(cytidine 5-diphospho)-2-C-methyl-D-erythritol -> 2-C-methyl-D-erythritol 2,4-cyclodiphosphate + CMP | cytoplasm | 4.6.1.12 | g.208709.CDS.1282 | -
MECDPDH2: 2C-methyl-D-erythritol 2,4 cyclodiphosphate dehydratase | 2-C-methyl-D-erythritol 2,4-cyclodiphosphate + NADH -> 1-hydroxy-2-methyl-2-(E)-butenyl 4-diphosphate + H2O + NAD+ | cytoplasm | 1.17.7.1 | g.208709.CDS.1815 | -
DMPPS: 1-hydroxy-2-methyl-2-(E)-butenyl 4-diphosphate reductase (dmpp) | 1-hydroxy-2-methyl-2-(E)-butenyl 4-diphosphate + H+ + NADH -> Dimethylallyl diphosphate + H2O + NAD+ | cytoplasm | 1.17.1.2 | g.208709.CDS.1041 | -
DMPPS2r: 4-hydroxy-3-methylbut-2-enyl diphosphate reductase (NADP), reversible | 1-hydroxy-2-methyl-2-(E)-butenyl 4-diphosphate + H+ + NADPH <-> Dimethylallyl diphosphate + H2O + NADP+ | cytoplasm | 1.17.1.2 | g.208709.CDS.1041 | -
IPDPS: 1-hydroxy-2-methyl-2-(E)-butenyl 4-diphosphate reductase (ipdp) | 1-hydroxy-2-methyl-2-(E)-butenyl 4-diphosphate + H+ + NADH -> H2O + Isopentenyl diphosphate + NAD+ | cytoplasm | 1.17.1.2 | g.208709.CDS.1041 | -
IPDPS2: isopentenyl-diphosphateNAD(P)+ oxidoreductase | 1-hydroxy-2-methyl-2-(E)-butenyl 4-diphosphate + H+ + NADPH -> H2O + Isopentenyl diphosphate + NADP+ | cytoplasm | 1.17.1.2 | g.208709.CDS.1041 | -